One subsystem of ril1_transposed_filled_constrained (YahyaFarooqi/AntiGEM), a genome-scale metabolic model of Bacillus subtilis subsp. subtilis str. 168: 11 reactions and 12 genes.
The model file names no subsystems; reactions are grouped by the subsystem or pathway that their identifiers have in BiGG, VMH, KEGG or MetaCyc, so a group may be only a fragment of its pathway.

1. Tetrahydrodipicolinate acetyltransferase, EC 2.3.1.-, 2.3.1.89
   Acetyl-CoA + H2O + 2,3,4,5-Tetrahydrodipicolinate => N Acetyl L 2 amino 6 oxopimelate + CoA  (cytosol)
   Genes: dapH [BSU14180]

2. Acetyl L L diaminopimelate aminotransferase
   N Acetyl L 2 amino 6 oxopimelate + L-Glutamate => N6 Acetyl LL 2 6 diaminopimelate + 2-Oxoglutarate  (cytosol)
   Genes: dapX [BSU14000]

3. N6 acetyl LL 2 6 diaminoheptanedioate amidohydrolase
   N6 Acetyl LL 2 6 diaminopimelate + H2O <=> LL-2,6-Diaminoheptanedioate + Acetate  (cytosol)
   Genes: dapI [BSU14190]

4. Histidinol phosphate transaminase, EC 2.6.1.9
   L-Glutamate + 3-(Imidazol-4-yl)-2-oxopropyl phosphate <=> 2-Oxoglutarate + H+ + L-Histidinol phosphate  (cytosol)
   Genes: hisH [BSU34890] or hisC [BSU22620]

5. Imidazole glycerol 3 phosphate synthase, EC 4.1.3.-, 2.4.2.-
   L-Glutamine + 5-[(5-phospho-1-deoxyribulos-1-ylamino)methylideneamino]-1-(5-phosphoribosyl)imidazole-4-carboxamide => 5-Amino-1-(5-Phospho-D-ribosyl)imidazole-4-carboxamide + D-erythro-1-(Imidazol-4-yl)glycerol 3-phosphate + L-Glutamate + 2 H+  (cytosol)
   Genes: hisF [BSU34870]

6. Imidazoleglycerol phosphate dehydratase, EC 4.2.1.19
   D-erythro-1-(Imidazol-4-yl)glycerol 3-phosphate + H+ => H2O + 3-(Imidazol-4-yl)-2-oxopropyl phosphate  (cytosol)
   Genes: hisB [BSU34900]

7. Ornithine transacetylase, EC 2.3.1.35
   N2-Acetyl-L-ornithine + L-Glutamate <=> N-Acetyl-L-glutamate + L Ornithine  (cytosol)
   Genes: argJ [BSU11200]

8. Ornithine carbamoyltransferase, EC 2.1.3.3
   Carbamoyl phosphate + L Ornithine <=> L-Citrulline + H+ + Phosphate  (cytosol)
   Genes: argF [BSU11250]

9. Isoleucine dehydrogenase, EC 1.4.1.20, 1.4.1.9
   H2O + L-Isoleucine + NAD+ <=> R 2 Oxo 3 methylpentanoate + H+ + NADH + Ammonium  (cytosol)
   Genes: bcd [BSU24080]

10. Dihydroxy acid dehydratase  2 3 dihydroxy 3 methylpentanoate
   (R)-2,3-Dihydroxy-3-methylpentanoate => R 2 Oxo 3 methylpentanoate + H2O  (cytosol)
   Genes: ilvD [BSU21870]

11. Phosphoribosyl AMP cyclohydrolase, EC 3.5.4.19
   H2O + H+ + 1-(5-Phosphoribosyl)-AMP => 1-(5-Phosphoribosyl)-5-[(5-phosphoribosylamino)methylideneamino]imidazole-4-carboxamide  (cytosol)
   Genes: hisIE [BSU34860]

Genes: dapH, dapX, dapI, hisH, hisC, hisF, hisB, bcd, argJ, argF, ilvD, hisIE

Subsystem: Amino acids and related molecules